Aminosugar metabolism in Escherichia coli P0299438 3
Subsystem of AGORA2 Escherichia coli P0299438 3, a genome-scale metabolic model of Escherichia coli P0299438 3, version 2.01. It holds 13 reactions and 12 genes.

1. N-Acetylneuraminate lyase (ACNML), EC 4.1.3.3
   N-acetylneuraminate → N-acetyl-D-mannosamine + Pyruvate  (cytosol)
   Genes: ECP02994383_RS18455

2. N-Acetyl-D-Mannosamine Kinase (AMANK), EC 2.7.1.60
   N-acetyl-D-mannosamine + ATP → N-acetyl-D-mannosamine 6-phosphate(2-) + ADP + H+  (cytosol)
   Genes: ECP02994383_RS18440

3. N-acetylmannosamine 6-phosphate epimerase (AMANAPEr), EC 5.1.3.9
   N-acetyl-D-mannosamine 6-phosphate(2-) ⇌ N-acetyl-D-glucosamine 6-phosphate(2-)  (cytosol)
   Genes: ECP02994383_RS18445

4. N-Acetylglucosamine-6-Phosphate Deacetylase (AGDC), EC 3.5.1.25
   N-acetyl-D-glucosamine 6-phosphate(2-) + H2O → Acetate + D-Glucosamine 6-phosphate  (cytosol)
   Genes: ECP02994383_RS03105

5. Glucosamine-6-Phosphate Deaminase (G6PDA), EC 3.5.99.6
   D-Glucosamine 6-phosphate + H2O → D-Fructose 6-phosphate + Ammonium  (cytosol)
   Genes: ECP02994383_RS03110

6. Glutamine-Fructose-6-Phosphate Transaminase (GF6PTA), EC 2.6.1.16
   D-Fructose 6-phosphate + L-glutamine → D-Glucosamine 6-phosphate + L-glutamate  (cytosol)
   Genes: 1116038.3.4109.peg

7. UDP-N-acetyl-D-glucosamine 2-epimerase (Hydrolysis) (UAG2EMA), EC 3.2.1.183, 5.1.3.14, 5.1.3.7
   H2O + UDP-N-acetyl-alpha-D-glucosamine(2-) ⇌ N-acetyl-D-mannosamine + H+ + UDP  (cytosol)
   Genes: ECP02994383_RS21270

8. UDP-N-Acetylglucosamine Diphosphorylase (UAGDP), EC 2.7.7.23
   N-Acetyl-D-glucosamine 1-phosphate + H+ + UTP → Diphosphate + UDP-N-acetyl-alpha-D-glucosamine(2-)  (cytosol)
   Genes: 1116038.3.4110_5_4.peg

9. UDP-N-acetylglucosamine 2-epimerase (UAG2E), EC 5.1.3.14
   UDP-N-acetyl-alpha-D-glucosamine(2-) ⇌ UDP-N-acetyl-D-mannosamine  (cytosol)
   Genes: ECP02994383_RS21270

10. UDP-N-acetyl-D-mannosamine oxidoreductase (UACMAMO), EC 1.1.1.336
   H2O + 2 NAD+ + UDP-N-acetyl-D-mannosamine → 3 H+ + 2 NADH + UDP-N-acetyl-D-mannosaminouronate  (cytosol)
   Genes: ECP02994383_RS21275

11. UDP-N-Acetylglucosamine 4-Epimerase (UAG4E), EC 5.1.3.7
   UDP-N-acetyl-alpha-D-glucosamine(2-) ⇌ UDP-N-acetyl-D-galactosamine(2-)  (cytosol)
   Genes: ECP02994383_RS03630 or ECP02994383_RS03630

12. UDP-N-acetylglucosamine acyltransferase (UAGAAT), EC 2.3.1.129
   (R)-3-Hydroxytetradecanoyl-[acyl-carrier protein] + UDP-N-acetyl-alpha-D-glucosamine(2-) ⇌ acyl carrier protein + UDP-3-O-(3-hydroxytetradecanoyl)-N-acetylglucosamine  (cytosol)
   Genes: ECP02994383_RS00900

13. UDP-N-acetylglucosamine 1-carboxyvinyltransferase (EC 2.5.1.7) (UAGCVT_r)
   Phosphoenolpyruvate + UDP-N-acetyl-alpha-D-glucosamine(2-) ⇌ phosphate + UDP-N-acetyl-3-O-(1-carboxyvinyl)-D-glucosamine  (cytosol)
   Genes: ECP02994383_RS18305